MegaModel for ASV00074;seqs=453649;samples=728 from 1 members (ModelSEED/MicrobiomeNotebooks): Bile acid metabolism
Organism: Lachnospiraceae bacterium 5_1_63FAA
5 reactions and 2 genes.
The model file names no subsystems; reactions are grouped by the subsystem or pathway that their identifiers have in BiGG, VMH, KEGG or MetaCyc, so a group may be only a fragment of its pathway.

- glycochenodeoxycholate + H2O → chenodeoxycholate + Glycine + H+ in the extracellular space. Glycochenodeoxycholate hydrolysis by bile salt hydrolase (EC 3.5.1.24), encoded by 658089.3.2888.peg.
- glycocholate + H2O → Cholate + Glycine + H+ in the extracellular space. Glycocholate hydrolysis by bile salt hydrolase (EC 3.5.1.24), encoded by 658089.3.2888.peg.
- Cholate [extracellular space] + NAD+ [cytosol] ⇌ 12-Dehydrocholate [extracellular space] + H+ [cytosol] + NADH [cytosol]. 12-alpha hydroxysteroid dehydrogenase, NAD+ dependent, cholate specific, encoded by 658089.3.peg.2629.
- H2O + taurochenodeoxycholate → chenodeoxycholate + H+ + Taurine in the extracellular space. Taurochenodeoxycholate hydrolysis by bile salt hydrolase (EC 3.5.1.24, EC 3.5.1.74), encoded by 658089.3.2888.peg.
- H2O + taurocholate → Cholate + H+ + Taurine in the extracellular space. Taurocholate hydrolysis by bile salt hydrolase (EC 3.5.1.24), encoded by 658089.3.2888.peg.

Genes: 658089.3.peg.2629, 658089.3.2888.peg